AGORA2 Escherichia coli KTE75, a genome-scale metabolic model of Escherichia coli KTE75: subsystems with one or two reactions

Polycyclic aromatic hydrocarbon degradation
- 1-Hydroxy-2-naphthoate + 2 H+ + NADH + O2 → 1,2-Naphthalenediol + CO2 + H2O + NAD+ in the cytosol. Salicylate hydroxylase (EC 1.14.13.1), encoded by WP_000170155.1.
- H+ + NADH + O2 + Salicylic acid, o-Hydroxybenzoic acid → Catechol + CO2 + H2O + NAD+ in the cytosol. salicylate,NADH:oxygen oxidoreductase (1-hydroxylating, decarboxylating) (EC 1.14.13.1), encoded by WP_000170155.1.

Zeatin biosynthesis
- ATP + Dimethylallyl diphosphate + H+ ⇌ Isopentenyladenosine-5-triphosphate + Diphosphate in the cytosol. 2-Isopentenyl-diphosphate:ATP delta2-isopentenyltransferase, encoded by A1UM_RS16085 or WP_001562157.1.
- ADP + Dimethylallyl diphosphate + H+ ⇌ Isopnetenyladenosine-5-diphosphate + Diphosphate in the cytosol. 2-Isopentenyl-diphosphate:ADP delta2-isopentenyltransferase, encoded by WP_001562157.1 or A1UM_RS16085.

Toluene degradation
- (Hydroxymethylphenyl)succinyl-CoA + NAD+ ⇌ Benzoylsuccinyl-CoA + H+ + NADH in the cytosol. (3S)-3-Hydroxyacyl-CoA:NAD+ oxidoreductase, encoded by A1UM_RS12430 or A1UM_RS20800.
- 4-Methylmuconolactone ⇌ 3-Methylmuconolactone in the cytosol. 4-Carboxymethyl-4-methylbut-2-en-1,4-olide methylmutase, encoded by WP_001295318.1.

Carbon fixation pathways in prokaryotes
- 3-hydroxypropanoyl-CoA(4-) ⇌ H2O + acryloyl-CoA(4-) in the cytosol. 3-Hydroxypropionyl-CoA hydro-lyase, encoded by (A1UM_RS12430 or A1UM_RS20800) or (A1UM_RS01795 or WP_001069467.1).

Glycine, serine and threonine metabolism
- 2-Aminobut-2-enoate + H2O ⇌ 2-Oxobutanoate + Ammonium in the cytosol. 2-Aminobut-2-enoate aminohydrolase (spontaneous), encoded by A1UM_RS01465.

Atrazine degradation
- Biuret + H2O ⇌ Allophanate + Ammonium in the cytosol. biuret amidohydrolase, encoded by WP_000114986.1 or A1UM_RS15600.
- Biuret + H2O + H+ ⇌ CO2 + Ammonium + Urea in the cytosol. Biuret amidohydrolase, encoded by WP_000114986.1 or A1UM_RS15600.

Transport, extracellular
- Benzamide [extracellular space] ⇌ Benzamide [periplasm]. Benzamide diffusion extracellular to periplasm, no gene assigned.

C5-branched dibasic acid metabolism
- (3S)-Citryl-CoA ⇌ Acetyl-CoA + H+ + Oxaloacetate in the cytosol. (3S)-citryl-CoA oxaloacetate-lyase (acetyl-CoA-forming), encoded by A1UM_RS05620 or WP_000478679.1.

Oxidative phosphorylation
- 2 Ferrocytochrome C + Hydrogen peroxide + 2 H+ → 2 Ferricytochrome c + 2 H2O in the cytosol. Cytochrome c peroxidase (EC 1.11.1.5), encoded by WP_000784837.1.
- H2O + Diphosphate → H+ + 2 phosphate in the cytosol. Inorganic Diphosphatase (EC 3.6.1.1), encoded by WP_000055072.1 or A1UM_RS26500.

Biosynthesis of siderophore group nonribosomal peptides
- H2O + Isochorismate → 2,3-Dihydro-2,3-dihydroxybenzoate + Pyruvate in the cytosol. isochorismatase (EC 3.3.2.1), encoded by A1UM_RS22560 or WP_001007147.1.
- 2,3-Dihydro-2,3-dihydroxybenzoate + NAD+ ⇌ 2,3-Dihydroxybenzoate + H+ + NADH in the cytosol. 2,3-dihydro-2,3-dihydroxybenzoate dehydrogenase (EC 1.3.1.28), encoded by A1UM_RS22555.

Nicotine degradation
- 2,3-Dimethylmalate ⇌ Propionate + Pyruvate in the cytosol. 2,3-Dimethylmalate pyruvate-lyase, encoded by WP_000639996.1.

Diterpenoid biosynthesis
- 2-Oxoglutarate + Gibberellin A9 + O2 ⇌ CO2 + Gibberellin A4 + Succinate in the cytosol. (Gibberellin-9),2-oxoglutarate:oxygen oxidoreductase (3beta-hydroxylating), encoded by WP_001561528.1.
- 2-Oxoglutarate + Gibberellin 20 + O2 → CO2 + Gibberellin 1 + Succinate in the cytosol. (Gibberellin-20),2-oxoglutarate:oxygen oxidoreductase (3beta-hydroxylating), encoded by WP_001561528.1.

Heparan sulfate degradation
- H2O + Lactulose → D-Fructose + D-Galactose in the cytosol. B-galactosidase (Lactulose), encoded by 1182682.3.582_12.peg.

tRNA Charging
- L-Glutamyl-tRNA(Glu) + H+ + NADPH → L-Glutamate 1-semialdehyde + NADP+ + tRNA (Glu) in the cytosol. glutamyl-tRNA reductase (EC 1.2.1.70), encoded by A1UM_RS05160 or WP_024196291.1.
- ATP + L-glutamate + tRNA (Glu) → AMP + L-Glutamyl-tRNA(Glu) + Diphosphate in the cytosol. Glutamyl-tRNA synthetase (EC 6.1.1.17), encoded by A1UM_RS20315.

Inorganic ion metabolism
- Mercury + NADP+ ⇌ H+ + Hg2+ + NADPH in the cytosol. Hg:NADP+ oxidoreductase, encoded by A1UM_RS01040.

Glycosphingolipid metabolism
- gibberellin A1(1-) + H2O → GA2 + D-Galactose in the cytosol. Beta-Galactosidase (EC 3.2.1.23), encoded by WP_001561517.1 or A1UM_RS23975.

Arachidonic acid metabolism
- 5(S)-HPETE(1-) + 2 Reduced glutathione → 5(S)-HETE + Oxidized glutathione + H2O in the cytosol. Glutathione Peroxidase (EC 1.11.1.9), encoded by A1UM_RS02430 or WP_001154187.1.

Bile acid synthesis
- 3a,7a-Dihydroxy-5b-24-oxocholestanoyl-CoA + CoA → chenodeoxycholoyl coenzyme a + Propanoyl-CoA in the cytosol. Propanoyl Coenzyme A C-Acyltransferase cytosolic, encoded by A1UM_RS23985 or WP_024196172.1.
- NAD+ + 5beta-cholestane-3alpha,7alpha,26-triol ⇌ H+ + NADH + 3alpha,7alpha-dihydroxy-5beta-cholestan-26-al in the cytosol. Alcohol Dehydrogenase Bile Acid Biosynthesis, encoded by A1UM_RS05010 or A1UM_RS12270 or A1UM_RS03410 or A1UM_RS26335 or A1UM_RS24060 or A1UM_RS14015 or WP_001058802.1.

Histone phosphorylation
- Protein serine ⇌ [Protein]-D-serine in the cytosol. [Protein]-L-serine epimerase, encoded by WP_000201827.1 or A1UM_RS11815.
- ATP + Protein histidine → ADP + H+ + Protein N-pros-phosphohistidine in the cytosol. ATP:protein-L-histidine N(pi)-phosphotransferase, encoded by A1UM_RS16365 or A1UM_RS21100 or WP_000095707.1.

Limonene and pinene degradation
- cis-2-Methyl-5-isopropylhexa-2,5-dienal + H2O + NAD+ ⇌ cis-2-Methyl-5-isopropylhexa-2,5-dienoic acid + 2 H+ + NADH in the cytosol. cis-2-Methyl-5-isopropylhexa-2,5-dienal dehydrogenase, encoded by WP_001289165.1 or A1UM_RS14840 or WP_000799956.1.
- H2O + NAD+ + trans-2-Methyl-5-isopropylhexa-2,5-dienal ⇌ 2 H+ + NADH + trans-2-Methyl-5-isopropylhexa-2,5-dienoic acid in the cytosol. trans-2-Methyl-5-isopropylhexa-2,5-dienal dehydrogenase, encoded by WP_001289165.1 or A1UM_RS14840 or WP_000799956.1.

D-Arginine and D-ornithine metabolism
- Ornithine ⇌ D-ornithinium(1+) in the cytosol. Ornithine racemase, encoded by A1UM_RS20800 or A1UM_RS12430.

Cyanoamino acid metabolism
- (Z)-Phenylacetaldehyde oxime ⇌ Benzyl cyanide + H2O in the cytosol. (Z)-phenylacetaldehyde-oxime hydro-lyase, encoded by A1UM_RS05280 or WP_001563139.1 or A1UM_RS11380.

CoA catabolism
- H2O + pantetheine → cysteaminium + (R)-Pantothenate in the cytosol. (R)-Pantetheine Amidohydrolase (EC 3.5.1.92), encoded by WP_001563458.1 or A1UM_RS02275.
- N-[(R)-pantothenoyl]-L-cysteinate + ATP ⇌ N-((R)-4-Phosphopantothenoyl)-L-cysteine + ADP + H+ in the cytosol. ATP:Pantothenate 4-Phosphotransferase (EC 2.7.1.33), encoded by A1UM_RS11780.

Lipoate metabolism
- ATP + Lipoate ⇌ lipoyl-AMP(1-) + Diphosphate in the cytosol. RE1944 (EC 2.3.1.65), encoded by A1UM_RS25630 or A1UM_RS25625.

Isoquinoline alkaloid biosynthesis
- 1,2-Dehydroreticulinium + NADPH ⇌ NADP+ + (R)-Reticuline in the cytosol. (R)-reticuline:NADP+ oxidoreductase, encoded by A1UM_RS14455.
- S-Adenosyl-L-methionine + Phospholipid olefinic fatty acid ⇌ S-Adenosyl-L-homocysteine + H+ + Phospholipid methylene fatty acid in the cytosol. S-Adenosyl-L-methionine:unsaturated-phospholipid methyltransferase, encoded by A1UM_RS12485.

Carbon fixation in photosynthetic organisms
- H2O + Sedoheptulose 1,7-bisphosphate → phosphate + Sedoheptulose 7-phosphate in the cytosol. Sedoheptulose 1,7-bisphosphate 1-phosphohydrolase, encoded by A1UM_RS00950.

Selenoamino acid metabolism
- H2O + Se-Adenosylselenohomocysteine → Adenosine + Selenohomocysteine in the cytosol. Se-Adenosylselenohomocysteine Hydrolase (EC 3.3.1.1), encoded by WP_001007147.1.
- ATP + H2O + Selenide → AMP + phosphate + Selenophosphate in the cytosol. Selenophosphate Synthase (EC 2.7.9.3), encoded by A1UM_RS02185 or WP_001562212.1.